One subsystem of MegaModel for ASV00041;seqs=738577;samples=964 from 1 members (ModelSEED/MicrobiomeNotebooks), a genome-scale metabolic model of an organism or community that the file does not name: 4 reactions and 7 genes.
The model file names no subsystems; reactions are grouped by the subsystem or pathway that their identifiers have in BiGG, VMH, KEGG or MetaCyc, so a group may be only a fragment of its pathway.

reaction | equation | compartment | EC | gene rule | PMID
Alanine Racemase | L-alanine ⇌ D-alanine | cytosol | 5.1.1.1 | C8D73_RS04905 | -
D-alanine--D-alanine ligase (EC 6.3.2.4) | 2 D-alanine + ATP → D-Alanyl-D-alanine + ADP + H+ + phosphate | cytosol | 6.3.2.4 | - | -
L-Asparagine Amidohydrolase / Cyanoamino Acid Metabolism / Nitrogen Metabolism Ec:3.5.1.1 Ec:3.5.1.38 | L-asparagine + H2O → L-aspartate + Ammonium | cytosol | 3.5.1.38 | C8D73_RS05685 or C8D73_RS08970 | -
Aspartate Transaminase | 2-Oxoglutarate + L-aspartate ⇌ Oxaloacetate + L-glutamate | cytosol | 2.6.1.1 | C8D73_RS01210 or C8D73_RS02350 or C8D73_RS06580 or C8D73_RS01015 | -

Genes: C8D73_RS04905, C8D73_RS01210, C8D73_RS02350, C8D73_RS06580, C8D73_RS01015, C8D73_RS05685, C8D73_RS08970

Subsystem: Alanine and Aspartate Metabolism